One subsystem of Dehalococcoides_ethenogenes_195_SEED_model (yw595/SEED), a genome-scale metabolic model of Dehalococcoides mccartyi 195: 15 reactions and 19 genes.
The model file names no subsystems; reactions are grouped by the subsystem or pathway that their identifiers have in BiGG, VMH, KEGG or MetaCyc, so a group may be only a fragment of its pathway.

1. Shikimate:NADP+ 5-oxidoreductase, EC 1.1.1.282
   NADP + Shikimate ⇌ NADPH + H+ + 3-Dehydroshikimate  (cytosol)
   Genes: peg.727

2. ATP:shikimate 3-phosphotransferase, EC 2.7.1.71
   ATP + Shikimate ⇌ ADP + 3-phosphoshikimate  (cytosol)
   Genes: peg.726

3. Phosphoenolpyruvate:3-phosphoshikimate, EC 2.5.1.19
   Phosphoenolpyruvate + 3-phosphoshikimate ⇌ Phosphate + H+ + 5-O--1-Carboxyvinyl-3-phosphoshikimate  (cytosol)
   Genes: peg.725

4. 5-O-(1-Carboxyvinyl)-3-phosphoshikimate phosphate-lyase, EC 4.2.3.5
   5-O--1-Carboxyvinyl-3-phosphoshikimate → Phosphate + H+ + Chorismate  (cytosol)
   Genes: peg.724

5. Chorismate pyruvate-lyase (amino-accepting), EC 4.1.3.27
   NH3 + Chorismate → H2O + Pyruvate + H+ + Anthranilate  (cytosol)
   Genes: peg.1407 and peg.1413

6. N-(5-Phospho-D-ribosyl)anthranilate:pyrophosphate, EC 2.4.2.18
   Anthranilate + PRPP → PPi + N-5-phosphoribosyl-anthranilate  (cytosol)
   Genes: (peg.133) or (peg.1408)

7. N-(5-Phospho-beta-D-ribosyl)anthranilate ketol-isomerase, EC 5.3.1.24
   N-5-phosphoribosyl-anthranilate ⇌ 1-(2-carboxyphenylamino)-1-deoxyribulose 5-phosphate  (cytosol)
   Genes: peg.1410

8. 1-(2-Carboxyphenylamino)-1-deoxy-D-ribulose-5-phosphate, EC 4.1.1.48
   H+ + 1-(2-carboxyphenylamino)-1-deoxyribulose 5-phosphate → H2O + CO2 + Indoleglycerol phosphate  (cytosol)
   Genes: peg.1409

9. (1S,2R)-1-C-(indol-3-yl)glycerol 3-phosphate, EC 4.2.1.20
   Indoleglycerol phosphate ⇌ Glyceraldehyde3-phosphate + indol  (cytosol)
   Genes: peg.1412 and peg.1414

10. L-Serine hydro-lyase (adding indoleglycerol-phosphate), EC 4.2.1.122, 4.2.1.20
   L-Serine + indol ⇌ H2O + L-Tryptophan  (cytosol)
   Genes: peg.1412 and peg.1414

11. Chorismate pyruvate-lyase (amino-accepting), EC 4.1.3.27
   L-Glutamine + Chorismate → Pyruvate + L-Glutamate + H+ + Anthranilate  (cytosol)
   Genes: peg.1407 and peg.1413

12. Phosphoenolpyruvate:D-erythrose-4-phosphate, EC 4.1.2.15
   H2O + Phosphoenolpyruvate + D-Erythrose4-phosphate → Phosphate + H+ + DAHP  (cytosol)
   Genes: (peg.1411 and peg.723) or (peg.723 and peg.730)

13. 2-Dehydro-3-deoxy-D-arabino-heptonate 7-phosphate phosphate-lyase, EC 4.2.3.4
   DAHP → Phosphate + H+ + 5-Dehydroquinate  (cytosol)
   Genes: (peg.537) or (peg.729)

14. 3-Dehydroquinate hydro-lyase, EC 4.2.1.10
   5-Dehydroquinate → H2O + 3-Dehydroshikimate  (cytosol)
   Genes: peg.728

15. Prephenate:NAD+ oxidoreductase(decarboxylating), EC 1.3.1.43
   NAD + Prephenate → NADH + CO2 + p-hydroxyphenylpyruvate  (cytosol)
   Genes: GAPFILLING

Subsystem: Phenylalanine, tyrosine and tryptophan biosynthesis